One subsystem of Shuttleworthia_0 (cgj-tang/MAMBO_MCMC_run), a genome-scale metabolic model of an organism or community that the file does not name: 11 reactions and 11 genes.
The model file names no subsystems; reactions are grouped by the subsystem or pathway that their identifiers have in BiGG, VMH, KEGG or MetaCyc, so a group may be only a fragment of its pathway.

reaction | equation | compartment | EC | gene rule | PMID
ATP:D-xylulose 5-phosphotransferase | ATP + D-Lyxulose <=> ADP + D-Xylulose5-phosphate | cytosol_0 | 2.7.1.17 | (kb|g.2652.peg.219) or (kb|g.2652.peg.792) | -
L-ribulose-5-phosphate 4-epimerase | L-ribulose-5-phosphate <=> D-Xylulose5-phosphate | cytosol_0 | 5.1.3.4 | kb|g.2652.peg.145 | -
ATP:L-ribulose 5-phosphotransferase | ATP + L-Ribulose <=> ADP + L-ribulose-5-phosphate | cytosol_0 | 2.7.1.16 | kb|g.2652.peg.987 | -
D-Galacturonate ketol-isomerase | D-Galacturonate <=> D-Tagaturonate | cytosol_0 | 5.3.1.12 | kb|g.2652.peg.299 | -
D-Altronate:NAD+ 3-oxidoreductase | NAD + D-Altronate <=> NADH + H+ + D-Tagaturonate | cytosol_0 | 1.1.1.58 | kb|g.2652.peg.766 | -
D-Altronate hydro-lyase | D-Altronate => H2O + 2-keto-3-deoxygluconate | cytosol_0 | 4.2.1.7 | kb|g.2652.peg.878 | -
D-mannonate hydro-lyase | D-Mannonate => H2O + 2-keto-3-deoxygluconate | cytosol_0 | 4.2.1.8 | kb|g.2652.peg.706 | -
ATP:D-ribulose 5-phosphotransferase | ATP + D-Ribulose <=> ADP + D-Ribulose5-phosphate | cytosol_0 | 2.7.1.16, 2.7.1.47 | kb|g.2652.peg.987 | -
ATP:L-rhamnulose 1-phosphotransferase | ATP + L-Lyxulose <=> ADP + L-Xylulose 1-phosphate | cytosol_0 | 2.7.1.5 | (kb|g.2652.peg.1397) or (kb|g.2652.peg.1764) | -
D-Mannonate:NAD+ 5-oxidoreductase | NAD + D-Mannonate <=> NADH + H+ + D-Fructuronate | cytosol_0 | 1.1.1.57 | kb|g.2652.peg.388 | -
D-Glucuronate ketol-isomerase | Glucuronate <=> D-Fructuronate | cytosol_0 | 5.3.1.12 | kb|g.2652.peg.299 | -

Subsystem: Pentose and glucuronate interconversions